Cardiolipin Biosynthesis CL(18:0/22:5(4Z,7Z,10Z,13Z,16Z)/20:4(5Z,8Z,11Z,14Z)/20:4(5Z,8Z,11Z,14Z)) (SMP0069762, PW070776)

Organism: Mus musculus
Category: Metabolic

Description:
Cardiolipin (CL) is an important component of the inner mitochondrial membrane where it constitutes about 20% of the total lipid composition. It is essential for the optimal function of numerous enzymes that are involved in mitochondrial energy metabolism (Wikipedia). Cardiolipin biosynthesis occurs mainly in the mitochondria, but there also exists an alternative synthesis route for CDP-diacylglycerol that takes place in the endoplasmic reticulum. This second route may supplement this pathway. All membrane-localized enzymes are coloured dark green in the image. First, dihydroxyacetone phosphate (or glycerone phosphate) from glycolysis is used by the cytosolic enzyme glycerol-3-phosphate dehydrogenase [NAD(+)] to synthesize sn-glycerol 3-phosphate. Second, the mitochondrial outer membrane enzyme glycerol-3-phosphate acyltransferase esterifies an acyl-group to the sn-1 position of sn-glycerol 3-phosphate to form 1-acyl-sn-glycerol 3-phosphate (lysophosphatidic acid or LPA). Third, the enzyme 1-acyl-sn-glycerol-3-phosphate acyltransferase converts LPA into phosphatidic acid (PA or 1,2-diacyl-sn-glycerol 3-phosphate) by esterifying an acyl-group to the sn-2 position of the glycerol backbone. PA is then transferred to the inner mitochondrial membrane to continue cardiolipin synthesis. Fourth, magnesium-dependent phosphatidate cytidylyltransferase catalyzes the conversion of PA into CDP-diacylglycerol. Fifth, CDP-diacylglycerol--glycerol-3-phosphate 3-phosphatidyltransferase synthesizes phosphatidylglycerophosphate (PGP). Sixth, phosphatidylglycerophosphatase and protein-tyrosine phosphatase dephosphorylates PGP to form phosphatidylglycerol (PG). Last, cardiolipin synthase catalyzes the synthesis of cardiolipin by transferring a phosphatidyl group from a second CDP-diacylglycerol to PG. It requires a divalent metal cation cofactor.

Proteins:
Glycerol-3-phosphate acyltransferase 1, mitochondrial (Gpam, Q61586); Phosphatidylglycerophosphatase and protein-tyrosine phosphatase 1 (Ptpmt1, Q66GT5); CDP-diacylglycerol--glycerol-3-phosphate 3-phosphatidyltransferase, mitochondrial (Pgs1, Q8BHF7); Phosphatidate cytidylyltransferase 2 (Cds2, Q99L43); 1-acyl-sn-glycerol-3-phosphate acyltransferase epsilon (Agpat5, Q9D1E8); Cardiolipin synthase (CMP-forming) (Crls1, Q80ZM8); Glycerol-3-phosphate dehydrogenase [NAD(+)], cytoplasmic (Gpd1, P13707)

Metabolites:
CDP-DG(18:0/22:5(4Z,7Z,10Z,13Z,16Z)); CDP-DG(20:4(5Z,8Z,11Z,14Z)/20:4(5Z,8Z,11Z,14Z)); CL(18:0/22:5(4Z,7Z,10Z,13Z,16Z)/20:4(5Z,8Z,11Z,14Z)/20:4(5Z,8Z,11Z,14Z)); Coenzyme A; Cytidine monophosphate; Cytidine triphosphate; Dihydroxyacetone phosphate; Glycerol 3-phosphate; Hydrogen Ion; LPA(18:0/0:0); NAD; NADH; Osbondoyl-CoA; PA(18:0/22:5(4Z,7Z,10Z,13Z,16Z)); PG(18:0/22:5(4Z,7Z,10Z,13Z,16Z)); PGP(18:0/22:5(4Z,7Z,10Z,13Z,16Z)); Phosphate; Pyrophosphate; Stearoyl-CoA; Water

Steps:
1. NADH + Dihydroxyacetone phosphate + Hydrogen Ion => NAD + Glycerol 3-phosphate; catalysed by Glycerol-3-phosphate dehydrogenase [NAD(+)], cytoplasmic (Gpd1)
2. Stearoyl-CoA + Glycerol 3-phosphate => Coenzyme A + LPA(18:0/0:0); catalysed by Glycerol-3-phosphate acyltransferase 1, mitochondrial (Gpam)
3. Osbondoyl-CoA + LPA(18:0/0:0) => Coenzyme A + PA(18:0/22:5(4Z,7Z,10Z,13Z,16Z)); catalysed by 1-acyl-sn-glycerol-3-phosphate acyltransferase epsilon (Agpat5)
4. Transport: PA(18:0/22:5(4Z,7Z,10Z,13Z,16Z)) [Mitochondrial Outer Membrane] => PA(18:0/22:5(4Z,7Z,10Z,13Z,16Z)) [Mitochondrial Inner Membrane]
5. Cytidine triphosphate + PA(18:0/22:5(4Z,7Z,10Z,13Z,16Z)) => CDP-DG(18:0/22:5(4Z,7Z,10Z,13Z,16Z)) + Pyrophosphate; catalysed by Phosphatidate cytidylyltransferase 2 (Cds2); EC 2.7.7.41
6. CDP-DG(18:0/22:5(4Z,7Z,10Z,13Z,16Z)) + Glycerol 3-phosphate => Cytidine monophosphate + PGP(18:0/22:5(4Z,7Z,10Z,13Z,16Z)); catalysed by CDP-diacylglycerol--glycerol-3-phosphate 3-phosphatidyltransferase, mitochondrial (Pgs1); EC 2.7.8.5
7. Water + PGP(18:0/22:5(4Z,7Z,10Z,13Z,16Z)) => PG(18:0/22:5(4Z,7Z,10Z,13Z,16Z)) + Phosphate; catalysed by Phosphatidylglycerophosphatase and protein-tyrosine phosphatase 1 (Ptpmt1)
8. PG(18:0/22:5(4Z,7Z,10Z,13Z,16Z)) + CDP-DG(20:4(5Z,8Z,11Z,14Z)/20:4(5Z,8Z,11Z,14Z)) => Cytidine monophosphate + CL(18:0/22:5(4Z,7Z,10Z,13Z,16Z)/20:4(5Z,8Z,11Z,14Z)/20:4(5Z,8Z,11Z,14Z)); catalysed by Cardiolipin synthase (CMP-forming) (Crls1)

Linked pathways:
Glycolysis via Dihydroxyacetone phosphate